SRR9206014.asm1 (Gibbons-Lab/2021_microbiome_course_data), a genome-scale metabolic model of an organism or community that the file does not name: subsystems with one or two reactions
The model file names no subsystems; reactions are grouped by the subsystem or pathway that their identifiers have in BiGG, VMH, KEGG or MetaCyc, so a group may be only a fragment of its pathway.

1 2 Propanediol Catabolism
- (R)-Propane-1,2-diol → H2O + Propanal in the cytosol. R Propane 1 2 diol dehydratase, no gene assigned.

Alternate Carbon
- H+ + L-Lactaldehyde + NADPH ⇌ 1,3-Propanediol + NADP+ in the cytosol. 1,3-propanediol dehydrogenase, encoded by k141_42_82.

Pantothenate and CoA biosynthesis
- 2-Dehydropantoate ⇌ 3-Methyl-2-oxobutanoate + Formaldehyde in the cytosol. 2-dehydropantoate formaldehyde-lyase (3-methyl-2-oxobutanoate-forming) (EC 2.1.2.11, 4.1.2.12), encoded by k141_42_497.
- Beta-Alanine + ATP + (R)-Pantoate → AMP + H+ + (R)-Pantothenate + Diphosphate in the cytosol. Pantoate---beta-alanine ligase (EC 6.3.2.1), encoded by k141_36_101.

Ubiquinone and other terpenoid-quinone biosynthesis
- 2-Oxoglutarate + H+ + Isochorismate ⇌ 2-Succinyl-6-hydroxy-2,4-cyclohexadiene-1-carboxylate + CO2 + Pyruvate in the cytosol. 2 succinyl 6 hydroxy 2 4 cyclohexadiene 1 carboxylate synthase (EC 2.2.1.9, 2.5.1.64, 4.1.1.71, 4.1.3.-, 4.2.99.20), encoded by k141_52_130.
- All-trans-Heptaprenyl diphosphate + Isopentenyl diphosphate → All-trans-Octaprenyl diphosphate + Diphosphate in the cytosol. R05611, encoded by k141_4_16.

Urea cycle and metabolism of amino groups
- 4-Aminobutanal + H2O + NADP+ ⇌ 4-Aminobutanoate + 2 H+ + NADPH in the cytosol. 4-Aminobutyraldehyde:NAD+ oxidoreductase (EC 1.2.1.3), no gene assigned.

PHB byosynthesis
- Acetoacetyl-CoA + H+ + NADPH ⇌ (R)-3-Hydroxybutyryl-CoA + NADP+ in the cytosol. Acetoacetyl CoA reductase (EC 1.1.1.36), encoded by k141_51_3.

Pentose and glucuronate interconversions
- Alpha-L-Arabinan (3 subunits) + 2 H2O → 3 L-Arabinose in the extracellular space. Alpha-N-arabinofuranosidase, encoded by k141_48_6.
- L-Arabinose + H+ + NADPH → L Arabinitol + NADP+ in the cytosol. Arabinose reductase (EC 1.1.1.2, 1.1.1.21), encoded by k141_28_102 or k141_42_584 or k141_9_82.

Amino acid metabolism: Valine, Leucine and Isoleucine biosynthesis
- 2-(alpha-Hydroxyethyl)thiamine diphosphate + Pyruvate → (S)-2-Acetolactate + Thiamine diphosphate in the cytosol. Acetolactate synthase (step 2), encoded by k141_26_52 or k141_9_6.

Alternate Carbon, Butanediol Metabolism
- R Acetoin + CoA + NAD+ → Acetaldehyde + Acetyl-CoA + H+ + NADH in the cytosol. Acetoin dehydrogenase, encoded by k141_9_6 and k141_9_9.

Vitamins & Cofactor Biosynthesis
- Adenosyl cobinamide + H2O ⇌ Adenosyl-cobyric acid + 1-Aminopropan-2-ol in the cytosol. MNXR85327 (EC 3.5.1.90), no gene assigned.

aminophosphonate metabolism
- 2-Aminoethylphosphonate + Pyruvate → Phosphonoacetaldehyde + L-Alanine + H+ in the cytosol. 2 aminoethylphosphonate pyruvate transaminase (EC 2.6.1.37), encoded by k141_26_116 or (k141_20_32 and k141_26_116).
- Phosphonoacetaldehyde + H2O → Acetaldehyde + Phosphate in the cytosol. Phosphonoacetaldehyde hydrolase (EC 3.11.1.1), encoded by k141_26_115 or k141_26_116 or k141_26_3.

Phosphonate and phosphinate metabolism
- 2-Aminoethylphosphonate + Pyruvate ⇌ L-Alanine + Phosphonoacetaldehyde + H+ in the cytosol. 2 aminoethylphosphonate pyruvate transaminase, encoded by k141_26_116.
- H2O + Phosphonoacetaldehyde → Acetaldehyde + Phosphate in the cytosol. Phosphonoacetaldehyde hydrolase, encoded by k141_26_115.

Thiamine metabolism
- 5-amino-1-(5-phospho-D-ribosyl)imidazole + 2 H+ → 4-Amino-5-hydroxymethyl-2-methylpyrimidine + Glycolaldehyde + Phosphate in the cytosol. 4 amino 5 hydroxymethyl 2 methylpyrimidine synthetase, encoded by k141_42_190.
- L-Cysteine + 1-deoxy-D-xylulose + Oxidized ferredoxin + L-Tyrosine → 4-Hydroxy-benzyl alcohol + 4-Methyl-5-(2-hydroxyethyl)-thiazole + CO2 + Reduced ferredoxin + H2O + 2 H+ + Ammonium + Pyruvate in the cytosol. Thiazole synthesis from xylulose, encoded by k141_42_191.

Coenzymes and prosthetic groups
- 5-amino-1-(5-phospho-D-ribosyl)imidazole + H2O → 4-Amino-5-hydroxymethyl-2-methylpyrimidine + Glycolaldehyde + 0.5 O2 + Phosphate in the cytosol. 4 amino 5 hydroxymethyl 2 methylpyrimidine synthetase, encoded by k141_42_190.
- Dethiobiotin + 2 Sulfur → Biotin + Hydrogen sulfide in the cytosol. Biotin synthase (EC 2.8.1.6), encoded by k141_9_23.

Amino acid metabolism: Cysteine and Methionine metabolism
- O Acetyl L homoserine + Hydrogen sulfide → Acetate + L-Homocysteine + H+ in the cytosol. O-aceytlhomoserine thiol lyase, encoded by k141_52_215.

Purine metabolism (De novo)
- 5-amino-1-(5-phospho-D-ribosyl)imidazole + ATP + CO2 + H2O → 5-amino-1-(5-phospho-D-ribosyl)imidazole-4-carboxylate + ADP + 2 H+ + Phosphate in the cytosol. Phosphoribosylaminoimidazole carboxylase  ATP dependent, encoded by k141_53_30.
- ATP + Glycine + 5-Phospho-beta-D-ribosylamine ⇌ ADP + N1-(5-Phospho-D-ribosyl)glycinamide + H+ + Phosphate in the cytosol. Phosphoribosylamine---glycine ligase (EC 6.3.4.13), encoded by k141_4_8.

IMP Biosynthesis
- 5-amino-1-(5-phospho-D-ribosyl)imidazole + CO2 ⇌ 5-amino-1-(5-phospho-D-ribosyl)imidazole-4-carboxylate + H+ in the cytosol. Phosphoribosylaminoimidazole carboxylase (EC 4.1.1.21), encoded by k141_53_30 or (k141_42_491 and k141_53_30).

Glycerolipid metabolism
- D-Glyceraldehyde + H+ + NADPH ⇌ Glycerol + NADP+ in the cytosol. Alcohol dehydrogenase  glycerol  NADP (EC 1.1.1.2, 1.1.1.21, 1.1.1.372, 1.1.1.72), encoded by k141_23_428 or k141_28_102 or k141_42_151 or k141_42_564 or k141_42_584.

Ubiquinone Biosynthesis
- 2-Demethylmenaquinone 8 + S-Adenosyl-L-methionine + H+ → S-Adenosyl-L-homocysteine + Menaquinol 8 in the cytosol. S-adenosylmethione:2-demthylmenaquinone methyltransferase (menaquinone 8), encoded by k141_28_25.

beta-Alanine metabolism
- L-Carnosine + H2O → Beta-Alanine + L-Histidine in the cytosol. Nalpha-(beta-alanyl)-L-histidine hydrolase IR, encoded by k141_48_181.
- Beta-Alanine + Pyruvate ⇌ L-Alanine + Malonate semialdehyde in the cytosol. B alanine pyruvate aminotransferase (EC 2.6.1.18), encoded by k141_9_23.

Sulfur metabolism
- Adenosine 5'-phosphosulfate + Reduced thioredoxin → AMP + 2 H+ + Sulfite + Oxidized thioredoxin in the cytosol. Adenosine 5'-phosphosulfate reductase; (EC 1.8.4.10), encoded by k141_23_7 or k141_48_114.
- Methanethiol + 3 H2O + 3 NADP+ ⇌ 4 H+ + Methanesulfonate + 3 NADPH in the cytosol. Metanesulfonate reductase  NADPH2 (EC 1.8.2.2), no gene assigned.

ARG transport
- L-Arginine [extracellular space] + Ornithine [cytosol] ⇌ L-Arginine [cytosol] + Ornithine [extracellular space]. Arginine/ornithine antiporter, encoded by k141_23_29.

Alanine, aspartate and glutamate metabolism
- L-Aspartate + H+ → L-Alanine + CO2 in the cytosol. Aspartate 4-decarboxylase (EC 4.1.1.12), encoded by k141_9_100.

Cell Envelope Biosynthesis, Cellulose Metabolism
- Cellobiose + H2O → 2 D-Glucose in the periplasm. Beta glucosidase  periplasmic, encoded by k141_53_38.

Alternate Carbon and Nitrogen source, Nucleotide Metabolism
- 3-Ureidoisobutyrate + H2O + 2 H+ → L-3-Amino-isobutanoate + CO2 + Ammonium in the cytosol. Beta ureidopropionase, no gene assigned.

ROS Detoxification
- 2 Hydrogen peroxide → 2 H2O + O2 in the cytosol. Catalase (EC 1.11.1.21, 1.11.1.6), encoded by k141_52_25.
- 2 H+ + 2 Superoxide anion → Hydrogen peroxide + O2 in the cytosol. Superoxide dismutase (EC 1.15.1.1), encoded by k141_42_194.

Other Amino Acid Metabolism
- Choline + NAD+ → Betaine aldehyde + H+ + NADH in the cytosol. Choline dehydrogenase (EC 1.1.1.1), encoded by k141_23_428 or k141_42_151.

Other function
- Choline + FAD → Betaine aldehyde + FADH2 in the cytosol. Choline dehydrogenase  FAD dependent (EC 1.1.99.1), encoded by k141_23_428.

Alternate Carbon and Nitrogen source, Amines and Polyamines Metabolism
- Choline sulfate + H2O → Choline + H+ + Sulfate in the cytosol. CHOLINE-SULFATASE-RXN (EC 3.1.6.6), encoded by k141_50_118.

Alternate Carbon and Nitrogen source, D Amino acids Metabolism
- FAD + H2O + D-Methionine → 2-keto-4-methylthiobutyrate + FADH2 + Ammonium in the cytosol. D Amino acid dehydrogenase  D met, no gene assigned.

Alternate Carbon, Ascorbate and Aldarate Metabolism
- 2,5-diketo-D-gluconate + H+ + NADPH → 2-Dehydro-D-gluconate + NADP+ in the cytosol. 2 5 diketo D gluconate reductase, no gene assigned.

Methionine Salvage
- 2,3-diketo-5-methylthio-1-phosphopentane + H2O → 1,2-Dihydroxy-5-(methylthio)pent-1-en-3-one + Phosphate in the cytosol. Enolase-phosphatase E1 (EC 3.1.3.77), no gene assigned.

Energy Metabolism
- FADH2 + Menaquinone 8 → FAD + Menaquinol 8 in the cytosol. Menaquinone:FAD oxidoreductase, encoded by k141_47_28 or (k141_47_27 and k141_47_28).

Oxidoreduction of electron transfer metabolites
- Oxidized ferredoxin + Hydrogen → Reduced ferredoxin + 2 H+ in the cytosol. FNRR3, encoded by k141_17_63.
- H+ + NADPH + Succinyl-CoA ⇌ CoA + NADP+ + Succinic semialdehyde in the cytosol. Succinyl-coA reductase (NADPH) (EC 1.2.1.76), no gene assigned.

Cholesterol metabolism
- Farnesyl diphosphate + Isopentenyl diphosphate → Geranylgeranyl diphosphate + Diphosphate in the cytosol. Farnesyltranstransferase (EC 2.5.1.29), encoded by k141_23_174 or k141_26_69 or k141_4_16.

Lysine degradation
- Glutaryl-CoA mitochondria ⇌ Crotonoyl-CoA + CO2 + H+ in the cytosol. GCDH, no gene assigned.

Vitamin B12 and protoheme metabolism
- Adenosyl cobinamide + GTP ⇌ Adenosyl cobinamide phosphate + GDP + H+ in the cytosol. GDOCBIK, encoded by k141_42_233.

Glucan Metabolism
- Beta-1,3/1,4-glucan (Barley, n=4, Glc beta1->3,4 Glc) + 3 H2O → 4 D-Glucose in the cytosol. Glucan hydrolysis by beta-1,4- and beta-1,3 glucosidase, encoded by k141_11_107 or k141_28_93 or k141_43_26.
- Beta-1,3/1,4-glucan (Barley, n=6, Glc beta1->3,4 Glc) + 5 H2O → 6 D-Glucose in the cytosol. Glucan hydrolysis by beta-1,4- and beta-1,3 glucosidase, encoded by k141_11_107 or k141_28_93 or k141_43_26.

Putative Transporters
- 4-Aminobutanoate [cytosol] + L-Glutamate [extracellular space] ⇌ 4-Aminobutanoate [extracellular space] + L-Glutamate [cytosol]. 4-aminobutyrate/glutamate antiport, encoded by k141_23_155.

Photorespiration/Glyoxylate Degredation
- Glyoxylate + H+ + NADH + Ammonium → Glycine + H2O + NAD+ in the cytosol. Gylcine dehydrogenase (deamidating), encoded by k141_52_339.

Calvin cycle/Pentose phosphate pathway
- (R)-S-Lactoylglutathione ⇌ Reduced glutathione + Methylglyoxal in the cytosol. Glyoxalase I; Ni-dependent (EC 4.4.1.5), encoded by k141_52_316.

Glutathione metabolism
- 2 Reduced glutathione + Hydrogen peroxide → Oxidized glutathione + 2 H2O in the extracellular space. Glutathione peroxidase (EC 1.11.1.9), encoded by k141_17_61.
- 2 Reduced glutathione + Hydrogen peroxide → Oxidized glutathione + 2 H2O in the cytosol. Glutathione peridoxase (EC 1.11.1.9), encoded by k141_17_61 or k141_42_402 or k141_52_38.

Nitrite metabolism
- 2 H+ + Hydroxylamine + NADH ⇌ H2O + NAD+ + Ammonium in the cytosol. Hydroxylamine reductase (EC 1.7.1.10, 1.7.99.1), encoded by k141_42_511.
- Nitrate + Reduced thioredoxin → H2O + Nitrite + Oxidized thioredoxin in the cytosol. NTRARz, encoded by k141_42_402.

Teichoic acid biosynthesis
- All trans Hexaprenyl diphosphate + Isopentenyl diphosphate → All-trans-Heptaprenyl diphosphate + Diphosphate in the cytosol. Trans-hexaprenyltranstransferase (EC 2.5.1.-), encoded by k141_4_16.

Sulfite metabolism
- Mercaptopyruvate + Sulfite → Pyruvate + Thiosulfate in the cytosol. 3-Mercaptopyruvate:Cyanide Sulfurtransferase, no gene assigned.

Citrate cycle (TCA cycle)
- Isocitrate + NAD+ ⇌ 2-Oxoglutarate + CO2 + NADH in the cytosol. Isocitrate dehydrogenase (NAD) (EC 1.1.1.286, 1.1.1.41), encoded by k141_26_60.

Stickland Reaction
- (S)-3-Methyl-2-oxopentanoate + L-Glutamate ⇌ 2-Oxoglutarate + L-Isoleucine in the cytosol. Branched-chain-amino-acid transaminase, encoded by k141_29_29.
- 3-Methyl-2-oxobutanoate + CoA + Oxidized ferredoxin → CO2 + Reduced ferredoxin + H+ + Isobutyryl-CoA in the cytosol. VOR2bE, encoded by k141_10_17.

Fatty acid elongation
- Acetyl-CoA + 20 H+ + 7 Malonyl CoA + 14 NADPH → 7 CO2 + 8 CoA + 6 H2O + Hexadecanoate (n-C16:0) + 14 NADP+ in the cytosol. B-ketoacyl synthetase (palmitate, n-C16:0) (EC 2.3.1.41, 2.3.1.85), encoded by (k141_29_114 and k141_39_16) or (k141_14_26 and k141_39_16 and k141_42_411) or (k141_14_26 and k141_28_35 and k141_29_114 and k141_39_16 and k141_42_411).

Channel-type facilitator
- H+ [extracellular space] + Potassium [cytosol] → H+ [cytosol] + Potassium [extracellular space]. Potassium transport out via proton antiport, encoded by k141_28_75.
- Zinc [extracellular space] → Zinc [cytosol]. Cation Diffusion Facilitator (Cdf) Tcdb:2.A.4.2.3, encoded by k141_23_393 or k141_26_246 or k141_50_33 or k141_52_44.

Respiratory chain
- D-Lactate + Menaquinone 6 → Menaquinol 6 + Pyruvate in the cytosol. LDH D1, encoded by k141_23_247.
- 3 H+ [cytosol] + Menaquinone 6 [cytosol] + NADPH [cytosol] → 2 H+ [extracellular space] + Menaquinol 6 [cytosol] + NADP+ [cytosol]. NDH 1, encoded by k141_28_68 and k141_28_69 and k141_28_71 and k141_28_75 and k141_28_76 and k141_28_77.

Laminarine Metabolism
- H2O + Laminaribiose → 2 D-Glucose in the cytosol. Laminaribiase, encoded by k141_28_93 or k141_43_26.

Membrane Metabolism
- ATP + (R)-3-Hydroxybutanoate + 2 L-Lysine + 2 NADP+ + 3.5 O2 + Octanoyl-CoA (n-C8:0CoA) + Salicylate + L-Serine → ADP + Carboxymycobactin T (R=8 carbon, final carbon is carboxyl group) + CO2 + CoA + 5 H2O + 2 H+ + 2 NADPH + Phosphate in the cytosol. MCBTS3, encoded by k141_42_411 and k141_48_217.

Photosynthesis
- H+ + NADPH + 0.5 O2 → H2O + NADP+ in the cytosol. Mehler reaction (EC 1.6.3.2), encoded by k141_36_121.

Cofactor and Prosthetic Group Biosynthesis, Terpenoid backbone biosynthesis
- 2-C-methyl-D-erythritol 4-phosphate + CTP + H+ → 4-(cytidine 5'-diphospho)-2-C-methyl-D-erythritol + Diphosphate in the cytosol. 2-C-methyl-D-erythritol 4-phosphate cytidylyltransferase, encoded by k141_17_142.

Cell Wall/Membrane/Envelope Metabolism
- H2O + 1D-myo-Inositol 1-phosphate → Myo-Inositol + Phosphate in the cytosol. Myo-inositol 1-phosphatase, encoded by k141_53_55.
- Phosphoenolpyruvate + UDP-N-acetyl-D-glucosamine → Phosphate + UDP-N-acetyl-3-O-(1-carboxyvinyl)-D-glucosamine in the cytosol. UDP-N-acetylglucosamine 1-carboxyvinyltransferase, encoded by k141_26_109.

Inositol phosphate metabolism
- D-Glucose 6-phosphate → 1D-myo-Inositol 1-phosphate in the cytosol. Myo Inositol 1 phosphate synthase (EC 5.5.1.4), encoded by k141_47_43.

Cofactor biosynthesis: Folate biosynthesis
- 2 H+ + 5,10-Methylenetetrahydrofolate + NADPH → 5-Methyltetrahydrofolate + NADP+ in the cytosol. 5, 10 methylenetetrahydrofolate reductase NADPH (EC 1.5.1.20), encoded by k141_14_2 or k141_48_139.

Other
- H+ + Ammonia ⇌ Ammonium in the cytosol. Ammomnium proton dissociation, spontaneous (no gene).

Biomass and maintenance functions
- ATP + H2O → ADP + H+ + Phosphate in the cytosol. Nucleoside-triphosphatase (ATP) (EC 3.6.1.15, 3.6.1.3, 3.6.1.5, 3.6.1.8, 3.6.3.1, 3.6.3.10, 3.6.3.11, 3.6.3.12, 3.6.3.14, 3.6.3.15, 3.6.3.16, 3.6.3.17, 3.6.3.18, 3.6.3.19, 3.6.3.2, 3.6.3.20, 3.6.3.21, 3.6.3.22, 3.6.3.23, 3.6.3.24, 3.6.3.25, 3.6.3.26, 3.6.3.27, 3.6.3.28, 3.6.3.29, 3.6.3.3, 3.6.3.30, 3.6.3.31, 3.6.3.32, 3.6.3.33, 3.6.3.34, 3.6.3.35, 3.6.3.36, 3.6.3.37, 3.6.3.38, 3.6.3.39, 3.6.3.4, 3.6.3.40, 3.6.3.41, 3.6.3.42, 3.6.3.43, 3.6.3.44, 3.6.3.46, 3.6.3.47, 3.6.3.48, 3.6.3.49, 3.6.3.5, 3.6.3.50, 3.6.3.51, 3.6.3.52, 3.6.3.53, 3.6.3.54, 3.6.3.6, 3.6.3.7, 3.6.3.8, 3.6.3.9, 3.6.4.1, 3.6.4.10, 3.6.4.11, 3.6.4.12, 3.6.4.13, 3.6.4.2, 3.6.4.3, 3.6.4.4, 3.6.4.5, 3.6.4.6, 3.6.4.7, 3.6.4.8, 3.6.4.9), encoded by k141_23_24 or k141_52_3.
- ATP + H2O → ADP + H+ + Phosphate in the cytosol. ATP maintenance requirement (EC 3.6.1.15, 3.6.1.3, 3.6.1.5), no gene assigned.

Porphyrin and chlorophyll metabolism
- Dihydrosirohydrochlorin + NADP+ → H+ + NADPH + Sirohydrochlorin in the cytosol. PC2DHG, encoded by k141_42_200.

Gluconeogenesis
- H+ + Lipoamide + Pyruvate → S-Acetyldihydrolipoamide + CO2 in the cytosol. Pyruvate dehydrogenase (lipoamide) (EC 1.2.4.1), encoded by k141_9_7.
- S-Acetyldihydrolipoamide + CoA ⇌ Acetyl-CoA + Dihydrolipoamide in the cytosol. Pyruvate dehydrogenase (dihydrolipoamide) reversible (EC 2.3.1.12, 2.3.1.168), encoded by k141_9_7.

Aromatic Compounds Degradation, Phenylacetyl CoA Catabolom
- H2O + Phenethylamine + Pyrroloquinoline-quinone → Ammonium + Phenylacetaldehyde + Reduced pyrroloquinoline-quinone in the periplasm. Phenethylamine pqq  oxidoreductase  deaminating, no gene assigned.

Inorganic polyphosphates metabolism
- 47 GDP + Polyphosphate 50 → 47 GTP + Inorganic triphosphate in the cytosol. Polyphosphate utilization  GDP dependent, encoded by k141_42_84.
- 47 ATP + Inorganic triphosphate ⇌ 47 ADP + Polyphosphate 50 in the cytosol. Polyphosphate kinase  PolyP synthesis, encoded by k141_42_84.

CoA Biosynthesis
- D-4'-Phosphopantothenate + ATP + L-Cysteine → N-((R)-4-Phosphopantothenoyl)-L-cysteine + AMP + H+ + Diphosphate in the cytosol. 4'-Phosphopantothenate:L-cysteine ligase (EC 6.3.2.5), encoded by k141_12_114.

Translation
- Alpha-D-Ribose 5-phosphate + Uracil → H2O + Pseudouridine 5 phosphate in the cytosol. Pseudouridylate synthase, encoded by k141_23_190 or k141_42_181.

Pyridoxine Metabolism
- 2 Hydrogen peroxide + Pyridoxamine → 2 H2O + Ammonium + 0.5 O2 + Pyridoxal in the cytosol. Pyridoxal oxidase (EC 1.4.3.5), encoded by k141_52_319.

Raffinose Metabolism
- H2O + Raffinose → D-Fructose + Melibiose in the cytosol. Raffinose hydrolyzing enzyme (EC 3.2.1.26), encoded by k141_50_4.

Alternate Carbon source
- H2O + Raffinose → D-Fructose + Melibiose in the periplasm. Raffinose hydrolase (EC 3.2.1.26), encoded by k141_50_4.

Glycogen and sucrose metabolism
- D-Fructose 6-phosphate + UDPglucose → H+ + Sucrose 6-phosphate + UDP in the cytosol. Sucrose phosphate synthase (EC 2.4.1.14), encoded by k141_36_105.

FUM transport
- Fumarate [extracellular space] + Succinate [cytosol] ⇌ Fumarate [cytosol] + Succinate [extracellular space]. Succinate:fumarate antiporter, encoded by k141_11_86.

Thiamin Biosynthesis
- L-Cysteine + 1-deoxy-D-xylulose + L-Tyrosine → 4-Hydroxy-benzyl alcohol + 4-Methyl-5-(2-hydroxyethyl)-thiazole + CO2 + H2O + 2 H+ + Ammonium + Pyruvate in the cytosol. THZSN, encoded by k141_42_187.

Tryptophan metabolism
- 2-Oxoglutarate + L-Tryptophan ⇌ L-Glutamate + Indolepyruvate in the cytosol. Tryptophan transaminase (EC 2.6.1.27), encoded by k141_23_99 or k141_9_37.

Aminosugar metabolism
- H2O + UDP-N-acetyl-D-glucosamine ⇌ N-Acetyl-D-mannosamine + H+ + UDP in the cytosol. UDP-N-acetyl-D-glucosamine 2-epimerase (Hydrolysis) (EC 3.2.1.183, 5.1.3.14, 5.1.3.7), encoded by k141_16_165 or k141_33_15 or k141_36_13 or k141_36_5 or k141_42_140.
- UDP-N-acetyl-D-glucosamine ⇌ UDP-N-acetyl-D-galactosamine in the cytosol. UDP-N-acetylglucosamine 4-epimerase (EC 5.1.3.2, 5.1.3.7), encoded by k141_17_82 or k141_42_140 or k141_9_72.